Cardiolipin Biosynthesis CL(14:0/14:0/17:0/i-21:0) (SMP0198897)

Organism: Homo sapiens
Category: Metabolic

Description
Cardiolipin (CL) is an important component of the inner mitochondrial membrane where it constitutes about 20% of the total lipid composition. It is essential for the optimal function of numerous enzymes that are involved in mitochondrial energy metabolism (Wikipedia). Cardiolipin biosynthesis occurs mainly in the mitochondria, but there also exists an alternative synthesis route for CDP-diacylglycerol that takes place in the endoplasmic reticulum. This second route may supplement this pathway. All membrane-localized enzymes are coloured dark green in the image. First, dihydroxyacetone phosphate (or glycerone phosphate) from glycolysis is used by the cytosolic enzyme glycerol-3-phosphate dehydrogenase [NAD(+)] to synthesize sn-glycerol 3-phosphate. Second, the mitochondrial outer membrane enzyme glycerol-3-phosphate acyltransferase esterifies an acyl-group to the sn-1 position of sn-glycerol 3-phosphate to form 1-acyl-sn-glycerol 3-phosphate (lysophosphatidic acid or LPA). Third, the enzyme 1-acyl-sn-glycerol-3-phosphate acyltransferase converts LPA into phosphatidic acid (PA or 1,2-diacyl-sn-glycerol 3-phosphate) by esterifying an acyl-group to the sn-2 position of the glycerol backbone. PA is then transferred to the inner mitochondrial membrane to continue cardiolipin synthesis. Fourth, magnesium-dependent phosphatidate cytidylyltransferase catalyzes the conversion of PA into CDP-diacylglycerol. Fifth, CDP-diacylglycerol--glycerol-3-phosphate 3-phosphatidyltransferase synthesizes phosphatidylglycerophosphate (PGP). Sixth, phosphatidylglycerophosphatase and protein-tyrosine phosphatase dephosphorylates PGP to form phosphatidylglycerol (PG). Last, cardiolipin synthase catalyzes the synthesis of cardiolipin by transferring a phosphatidyl group from a second CDP-diacylglycerol to PG. It requires a divalent metal cation cofactor.

References
PMID 16678169, PMID 21173190, PMID 22409430, PMID 18238778, PMID 24549054, PMID 7772607, PMID 14702039, PMID 17974005